One subsystem of FNEF8-bin_7 (celawson87/reverseEcology), a genome-scale metabolic model of an organism or community that the file does not name: 5 reactions and 10 genes.
The model file names no subsystems; reactions are grouped by the subsystem or pathway that their identifiers have in BiGG, VMH, KEGG or MetaCyc, so a group may be only a fragment of its pathway.

reaction | equation | compartment | EC | gene rule | PMID
UTP:alpha-D-glucose-1-phosphate uridylyltransferase | UTP + Glucose-1-phosphate <=> PPi + UDP-glucose | cytosol | 2.7.7.9 | FNEF8-bin_7_CDS_3040 | -
UDP glucose NAD 6 oxidoreductase | H2O + 2 NAD + UDP-glucose <=> 2 NADH + 3 H+ + UDPglucuronate | cytosol | 1.1.1.22 | FNEF8-bin_7_CDS_2070 or FNEF8-bin_7_CDS_3983 or FNEF8-bin_7_CDS_2289 or FNEF8-bin_7_CDS_2607 | -
2,5-dioxopentanoate:NADP+ 5-oxidoreductase | H2O + NADP + 2,5-Dioxopentanoate => NADPH + 2-Oxoglutarate + 2 H+ | cytosol | 1.2.1.26, 1.2.1.3 | FNEF8-bin_7_CDS_2277 | -
D altronate hydro lyase 2 dehydro 3 deoxy D gluconate forming | D-Altronate => H2O + 2-keto-3-deoxygluconate | cytosol | 4.2.1.7 | FNEF8-bin_7_CDS_2108 or FNEF8-bin_7_CDS_3809 | -
D-mannonate hydro-lyase | D-Mannonate => H2O + 2-keto-3-deoxygluconate | cytosol | 4.2.1.8 | FNEF8-bin_7_CDS_2692 or FNEF8-bin_7_CDS_3063 | -

Genes: FNEF8-bin_7_CDS_2070, FNEF8-bin_7_CDS_3983, FNEF8-bin_7_CDS_2289, FNEF8-bin_7_CDS_2607, FNEF8-bin_7_CDS_3040, FNEF8-bin_7_CDS_2277, FNEF8-bin_7_CDS_2108, FNEF8-bin_7_CDS_3809, FNEF8-bin_7_CDS_2692, FNEF8-bin_7_CDS_3063

Subsystem: Pentose and glucuronate interconversions